One subsystem of AGORA2 Staphylococcus aureus M0075, a genome-scale metabolic model of Staphylococcus aureus M0075, version 2.01: 10 reactions and 8 genes.

1. NAD Kinase, EC 2.7.1.23
   ATP + NAD+ → ADP + H+ + NADP+  (cytosol)
   Genes: I889_RS04515

2. NAD kinase (dTTP), EC 2.7.1.23
   dTTP + NAD+ → dTDP + H+ + NADP+  (cytosol)
   Genes: I889_RS04515

3. Purine-Nucleoside Phosphorylase, EC 2.4.2.-, 2.4.2.1
   phosphate + N-Ribosylnicotinamide ⇌ H+ + Nicotinamide + alpha-D-Ribose 1-phosphate  (cytosol)
   Genes: I889_RS13920 or I889_RS10455

4. nicotinamidase, EC 3.5.1.19
   H2O + Nicotinamide → Nicotinate + Ammonium  (cytosol)
   Genes: I889_RS09475

5. NAPRTase, EC 2.4.2.11
   H+ + Nicotinate + 5-Phospho-alpha-D-ribose 1-diphosphate → Nicotinate D-ribonucleotide + Diphosphate  (cytosol)
   Genes: I889_RS09450

6. Nicotinate-Nucleotide Adenylyltransferase, EC 2.7.7.1, 2.7.7.18
   ATP + H+ + Nicotinate D-ribonucleotide → Deamino-NAD+ + Diphosphate  (cytosol)
   Genes: 1303780.3.687_4.peg

7. NAD synthase (nh3), EC 6.3.1.5, 6.3.5.1
   ATP + Deamino-NAD+ + Ammonium → AMP + H+ + NAD+ + Diphosphate  (cytosol)
   Genes: 1303780.3.1062.peg

8. Nicotinate-nucleotide dimethylbenzimidazole phosphoribosyltransferase, EC 2.4.2.21
   5,6-Dimethylbenzimidazole + Nicotinate D-ribonucleotide → N1-(5-Phospho-alpha-D-ribosyl)-5,6-dimethylbenzimidazole + H+ + Nicotinate  (cytosol)

9. nucleotide phosphatase, EC 2.4.2.1
   H+ + Nicotinate + alpha-D-Ribose 1-phosphate ⇌ Nicotinate D-ribonucleoside + phosphate  (cytosol)
   Genes: I889_RS13920 or I889_RS10455

10. Nicotinate D-Ribonucleotide Phosphohydrolase, EC 3.1.3.-, 3.1.3.5
   H2O + Nicotinate D-ribonucleotide → Nicotinate D-ribonucleoside + phosphate  (cytosol)
   Genes: I889_RS13405

Subsystem: NAD metabolism